A KEGG organism pathway
Organism: Pseudonocardia sp. DSM 110487 (Prokaryotes > Bacteria > Actinomycetota > Pseudonocardia)
Genes are placed on KEGG's reference pathway by orthology. The organism may not use every step.
Only part of this genome's gene assignments is listed here.

Reaction sequence 1 (genes listed for only part of it):
Step 1: Acetyl-CoA <=> Malonyl-CoA. ATP + Acetyl-CoA + HCO3- <=> ADP + Orthophosphate + Malonyl-CoA (R00742, EC 6.4.1.2). Catalysed by acetyl-CoA carboxylase, biotin carboxylase subunit: K1T35_13885, K1T35_18440, K1T35_37410; acetyl-CoA carboxylase biotin carboxyl carrier protein: K1T35_37395; acetyl-CoA/propionyl-CoA/long-chain acyl-CoA carboxylase, biotin carboxylase, biotin carboxyl carrier protein: K1T35_42190; acetyl-CoA/propionyl-CoA carboxylase carboxyl transferase subunit: K1T35_34840.
Step 2: Malonyl-CoA => Malonyl-[acyl-carrier protein]. Malonyl-CoA + Acyl-carrier protein <=> CoA + Malonyl-[acyl-carrier protein] (R01626, EC 2.3.1.39). Catalysed by [acyl-carrier-protein] S-malonyltransferase: K1T35_31310.
Step 3: From the substrate of step 1: Acetyl-CoA => Acetyl-[acyl-carrier protein]. Reaction R01624.
Step 4: Acetyl-[acyl-carrier protein] + Malonyl-[acyl-carrier protein] => Acetoacetyl-[acp]. Acetyl-[acyl-carrier protein] + Malonyl-[acyl-carrier protein] <=> Acetoacetyl-[acp] + CO2 + Acyl-carrier protein (R04355, EC 2.3.1.179). Catalysed by 3-oxoacyl-[acyl-carrier-protein] synthase II: K1T35_31325.
* Alternative to steps 3-4: Acetyl-CoA + Malonyl-[acyl-carrier protein] => Acetoacetyl-[acp]. Acetyl-CoA + Malonyl-[acyl-carrier protein] <=> Acetoacetyl-[acp] + CoA + CO2 (R10707, EC 2.3.1.180). Catalysed by 3-oxoacyl-[acyl-carrier-protein] synthase III: K1T35_31315, K1T35_42680.

Further reactions:
* Acetoacetyl-[acp] <=> (3R)-3-Hydroxybutanoyl-[acyl-carrier protein]. (3R)-3-Hydroxybutanoyl-[acyl-carrier protein] + NADP+ <=> Acetoacetyl-[acp] + NADPH + H+ (R04533, EC 1.1.1.100). Catalysed by 3-oxoacyl-[acyl-carrier protein] reductase: K1T35_01365, K1T35_04110, K1T35_07970, K1T35_17065, fabG (K1T35_18150), K1T35_20585, K1T35_23160, fabG (K1T35_23430), fabG (K1T35_24955), K1T35_25465, K1T35_26810, K1T35_30845, K1T35_34955, K1T35_40795, K1T35_43695, K1T35_44045, K1T35_45875.
* Butyryl-[acp] + Malonyl-[acyl-carrier protein] => 3-Oxohexanoyl-[acp]. Butyryl-[acp] + Malonyl-[acyl-carrier protein] <=> 3-Oxohexanoyl-[acp] + CO2 + Acyl-carrier protein (R04952, EC 2.3.1.179). Catalysed by 3-oxoacyl-[acyl-carrier-protein] synthase II: K1T35_31325.
* 3-Oxohexanoyl-[acp] <=> (3R)-3-Hydroxyhexanoyl-[acyl-carrier protein]. (3R)-3-Hydroxyhexanoyl-[acyl-carrier protein] + NADP+ <=> 3-Oxohexanoyl-[acp] + NADPH + H+ (R04953, EC 1.1.1.100). Catalysed by 3-oxoacyl-[acyl-carrier protein] reductase: K1T35_01365, K1T35_04110, K1T35_07970, K1T35_17065, fabG, K1T35_20585, K1T35_23160, K1T35_25465, K1T35_26810, K1T35_30845, K1T35_34955, K1T35_40795, K1T35_43695, K1T35_44045, K1T35_45875.
* Hexanoyl-[acp] + Malonyl-[acyl-carrier protein] => 3-Oxooctanoyl-[acp]. Hexanoyl-[acp] + Malonyl-[acyl-carrier protein] <=> 3-Oxooctanoyl-[acp] + CO2 + Acyl-carrier protein (R04957, EC 2.3.1.179). Catalysed by 3-oxoacyl-[acyl-carrier-protein] synthase II: K1T35_31325.
* 3-Oxooctanoyl-[acp] <=> (3R)-3-Hydroxyoctanoyl-[acyl-carrier protein]. (3R)-3-Hydroxyoctanoyl-[acyl-carrier protein] + NADP+ <=> 3-Oxooctanoyl-[acp] + NADPH + H+ (R04536, EC 1.1.1.100). Catalysed by 3-oxoacyl-[acyl-carrier protein] reductase: K1T35_01365, K1T35_04110, K1T35_07970, K1T35_17065, fabG, K1T35_20585, K1T35_23160, K1T35_25465, K1T35_26810, K1T35_30845, K1T35_34955, K1T35_40795, K1T35_43695, K1T35_44045, K1T35_45875.
* Octanoyl-[acp] + Malonyl-[acyl-carrier protein] => 3-Oxodecanoyl-[acp]. Octanoyl-[acp] + Malonyl-[acyl-carrier protein] <=> 3-Oxodecanoyl-[acp] + CO2 + Acyl-carrier protein (R04960, EC 2.3.1.179). Catalysed by 3-oxoacyl-[acyl-carrier-protein] synthase II: K1T35_31325.
* 3-Oxodecanoyl-[acp] <=> (3R)-3-Hydroxydecanoyl-[acyl-carrier protein]. (3R)-3-Hydroxydecanoyl-[acyl-carrier protein] + NADP+ <=> 3-Oxodecanoyl-[acp] + NADPH (R04534, EC 1.1.1.100). Catalysed by 3-oxoacyl-[acyl-carrier protein] reductase: K1T35_01365, K1T35_04110, K1T35_07970, K1T35_17065, fabG, K1T35_20585, K1T35_23160, K1T35_25465, K1T35_26810, K1T35_30845, K1T35_34955, K1T35_40795, K1T35_43695, K1T35_44045, K1T35_45875.
* Decanoyl-[acp] + Malonyl-[acyl-carrier protein] => 3-Oxododecanoyl-[acp]. Decanoyl-[acp] + Malonyl-[acyl-carrier protein] <=> 3-Oxododecanoyl-[acp] + CO2 + Acyl-carrier protein (R04963, EC 2.3.1.179). Catalysed by 3-oxoacyl-[acyl-carrier-protein] synthase II: K1T35_31325.
* 3-Oxododecanoyl-[acp] <=> (3R)-3-Hydroxydodecanoyl-[acyl-carrier protein]. (3R)-3-Hydroxydodecanoyl-[acyl-carrier protein] + NADP+ <=> 3-Oxododecanoyl-[acp] + NADPH + H+ (R04964, EC 1.1.1.100). Catalysed by 3-oxoacyl-[acyl-carrier protein] reductase: K1T35_01365, K1T35_04110, K1T35_07970, K1T35_17065, fabG, K1T35_20585, K1T35_23160, K1T35_25465, K1T35_26810, K1T35_30845, K1T35_34955, K1T35_40795, K1T35_43695, K1T35_44045, K1T35_45875.
* Dodecanoyl-[acyl-carrier protein] + Malonyl-[acyl-carrier protein] => 3-Oxotetradecanoyl-[acp]. Dodecanoyl-[acyl-carrier protein] + Malonyl-[acyl-carrier protein] <=> 3-Oxotetradecanoyl-[acp] + CO2 + Acyl-carrier protein (R04726, EC 2.3.1.179). Catalysed by 3-oxoacyl-[acyl-carrier-protein] synthase II: K1T35_31325.
* 3-Oxotetradecanoyl-[acp] <=> (3R)-3-Hydroxytetradecanoyl-[acyl-carrier protein]. (3R)-3-Hydroxytetradecanoyl-[acyl-carrier protein] + NADP+ <=> 3-Oxotetradecanoyl-[acp] + NADPH + H+ (R04566, EC 1.1.1.100). Catalysed by 3-oxoacyl-[acyl-carrier protein] reductase: K1T35_01365, K1T35_04110, K1T35_07970, K1T35_17065, fabG, K1T35_20585, K1T35_23160, K1T35_25465, K1T35_26810, K1T35_30845, K1T35_34955, K1T35_40795, K1T35_43695, K1T35_44045, K1T35_45875.
* Tetradecanoyl-[acp] + Malonyl-[acyl-carrier protein] => 3-Oxohexadecanoyl-[acp]. Tetradecanoyl-[acp] + Malonyl-[acyl-carrier protein] <=> 3-Oxohexadecanoyl-[acp] + CO2 + Acyl-carrier protein (R04968, EC 2.3.1.179). Catalysed by 3-oxoacyl-[acyl-carrier-protein] synthase II: K1T35_31325.
* 3-Oxohexadecanoyl-[acp] <=> (3R)-3-Hydroxypalmitoyl-[acyl-carrier protein]. (3R)-3-Hydroxypalmitoyl-[acyl-carrier protein] + NADP+ <=> 3-Oxohexadecanoyl-[acp] + NADPH + H+ (R04543, EC 1.1.1.100). Catalysed by 3-oxoacyl-[acyl-carrier protein] reductase: K1T35_01365, K1T35_04110, K1T35_07970, K1T35_17065, fabG, K1T35_20585, K1T35_23160, K1T35_25465, K1T35_26810, K1T35_30845, K1T35_34955, K1T35_40795, K1T35_43695, K1T35_44045, K1T35_45875.
* Hexadecanoic acid => Palmitoyl-CoA. ATP + Hexadecanoic acid + CoA <=> AMP + Palmitoyl-CoA + Diphosphate (R01280, EC 6.2.1.3). Catalysed by long-chain-fatty-acid---CoA ligase: K1T35_06380, K1T35_30475, K1T35_36100, K1T35_43385, K1T35_43610, K1T35_44370.
* Acyl-[acyl-carrier protein] + Malonyl-[acyl-carrier protein] => 3-Oxoacyl-[acyl-carrier protein]. Acyl-[acyl-carrier protein] + Malonyl-[acyl-carrier protein] <=> 3-Oxoacyl-[acyl-carrier protein] + CO2 + Acyl-carrier protein (R02768, EC 2.3.1.179). Catalysed by 3-oxoacyl-[acyl-carrier-protein] synthase II: K1T35_31325.
* 3-Oxoacyl-[acyl-carrier protein] <=> (3R)-3-Hydroxyacyl-[acyl-carrier protein]. (3R)-3-Hydroxyacyl-[acyl-carrier protein] + NADP+ <=> 3-Oxoacyl-[acyl-carrier protein] + NADPH + H+ (R02767, EC 1.1.1.100). Catalysed by 3-oxoacyl-[acyl-carrier protein] reductase: K1T35_01365, K1T35_04110, K1T35_07970, K1T35_17065, fabG, K1T35_20585, K1T35_23160, K1T35_25465, K1T35_26810, K1T35_30845, K1T35_34955, K1T35_40795, K1T35_43695, K1T35_44045, K1T35_45875.
* Hexadecanoyl-[acp] + Malonyl-[acyl-carrier protein] => 3-Oxostearoyl-[acp]. Hexadecanoyl-[acp] + Malonyl-[acyl-carrier protein] <=> 3-Oxostearoyl-[acp] + Acyl-carrier protein + CO2 (R07762, EC 2.3.1.179). Catalysed by 3-oxoacyl-[acyl-carrier-protein] synthase II: K1T35_31325.
* 3-Oxostearoyl-[acp] <=> (3R)-3-Hydroxyoctadecanoyl-[acyl-carrier protein]. 3-Oxostearoyl-[acp] + NADPH + H+ <=> (3R)-3-Hydroxyoctadecanoyl-[acyl-carrier protein] + NADP+ (R07763, EC 1.1.1.100). Catalysed by 3-oxoacyl-[acyl-carrier protein] reductase: K1T35_01365, K1T35_04110, K1T35_07970, K1T35_17065, fabG, K1T35_20585, K1T35_23160, K1T35_25465, K1T35_26810, K1T35_30845, K1T35_34955, K1T35_40795, K1T35_43695, K1T35_44045, K1T35_45875.
* Long-chain fatty acid => Long-chain acyl-CoA. ATP + Long-chain fatty acid + CoA <=> AMP + Diphosphate + Long-chain acyl-CoA (R00390, EC 6.2.1.3). Catalysed by long-chain-fatty-acid---CoA ligase: K1T35_06380, K1T35_30475, K1T35_36100, K1T35_43385, K1T35_43610, K1T35_44370.

Name of this pathway: Fatty acid biosynthesis - Pseudonocardia sp. DSM 110487
KEGG pathway psds00061
Class: Metabolism > Lipid metabolism

Modules complete in this genome:
* beta-Oxidation, acyl-CoA synthesis (M00086)
* Fatty acid biosynthesis, initiation (M00082)
